One subsystem of 1912855.5 (emmamglass/ProbioticsAndWomensHealth), a genome-scale metabolic model of Faecalimonas umbilicata: 14 reactions and 26 genes.
The model file names no subsystems; reactions are grouped by the subsystem or pathway that their identifiers have in BiGG, VMH, KEGG or MetaCyc, so a group may be only a fragment of its pathway.
Gene identifiers with a prefix, such as lacy:A4V08_35160, appear to be sequence matches in KEGG and can belong to other species.

1. N-Succinyl-LL-2,6-diaminoheptanedioate amidohydrolase, EC 3.5.1.18
   N-Succinyl-L-2,6-diaminopimelate + H2O ⇌ Succinate + LL-2,6-Diaminopimelate  (cytosol)
   Genes: lacy:A4V08_35160 or bprs:CK3_17560

2. DAPE, EC 5.1.1.7
   LL-2,6-Diaminopimelate ⇌ meso-2,6-Diaminopimelate  (cytosol)
   Genes: csci:HDCHBGLK_02191 or rto:RTO_29490

3. meso-2,6-diaminoheptanedioate:NADP+ oxidoreductase (deaminating), EC 1.4.1.16
   meso-2,6-Diaminopimelate + H2O + NADP ⇌ L-2-Amino-6-oxopimelate + NADPH + NH3 + H+  (cytosol)
   Genes: csci:HDCHBGLK_01253

4. Udp-N-Acetylmuramoyl-L-Alanyl-D-Glutamate:(L)-Meso-2,6-Diaminoheptanedioate Gamma-Ligase (Adp-Forming), EC 6.3.2.13
   ATP + meso-2,6-Diaminopimelate + UDP-N-acetylmuramoyl-L-alanyl-D-glutamate → UDP-N-acetylmuramoyl-L-alanyl-D-gamma-glutamyl-meso-2-6-diaminopimelate + ADP + Phosphate + H+  (cytosol)
   Genes: rgn:RGna_06315

5. UDP-N-acetylmuramoyl-L-alanyl-D-glutamyl-meso-2,6-diaminopimeloyl-D-alanyl-D-alanine synthetase, EC 6.3.2.10, 6.3.2.15
   Ala-Ala + UDP-N-acetylmuramoyl-L-alanyl-D-gamma-glutamyl-meso-2-6-diaminopimelate + ATP ⇌ UDP-N-acetylmuramoyl-L-alanyl-D-glutamyl-6-carboxy-L-lysyl-D-alanyl- D-alanine + ADP + Phosphate + H+  (cytosol)
   Genes: hmo:HM1_1592 or halk:CUU95_12670 or slac:SKTS_14590 or rgn:RGna_09970 or dsf:UWK_01734

6. DAP-decarboxylase, EC 4.1.1.20
   H+ + meso-2,6-Diaminopimelate → CO2 + L-Lysine  (cytosol)
   Genes: caer:CSV91_01285 or csci:HDCHBGLK_02900

7. N6-(L-1,3-Dicarboxypropyl)-L-Lysine:Nad+ Oxidoreductase (L-Lysine-Forming), EC 1.5.1.7
   Saccharopine + H2O + NAD ⇌ L-Lysine + NADH + 2-Oxoglutarate + H+  (cytosol)
   Genes: bhan:CGC63_11045

8. 2-Aminoadipic Aminotransferase, EC 2.6.1.39
   L-2-Aminoadipate + 2-Oxoglutarate ⇌ 2-Oxoadipate + L-Glutamate  (cytosol)
   Genes: dmi:Desmer_3639 or mas:Mahau_2250 or clj:CLJU_c29430 or scd:Spica_0930 or caci:CLOAM0729 or roc:HF520_02675 or csb:CLSA_c11430

9. N-Succinyl-L-2,6-Diaminoheptanedioate:2-Oxoglutarate Amino-Transferase, EC 2.6.1.17
   2-Oxoglutarate + N-Succinyl-L-2,6-diaminopimelate ⇌ N-Succinyl-L-2-amino-6-oxopimelate + L-Glutamate  (cytosol)
   Genes: bpro:PMF13cell1_02456

10. Acetyl-L,L-diaminopimelate aminotransferase, EC 2.6.1.-
   2-Oxoglutarate + N-acetyl-LL-2,6-diaminopimelate ⇌ L-2-Acetamido-6-oxopimelate + L-Glutamate  (cytosol)
   Genes: stea:C0679_14595

11. Acetyl-CoA:L-2,3,4,5-tetrahydrodipicolinate N2-acetyltransferase, EC 2.3.1.89
   H2O + Acetyl-CoA + tetrahydrodipicolinate ⇌ L-2-Acetamido-6-oxopimelate + CoA  (cytosol)
   Genes: fsy:FsymDg_1057

12. N6-Acetyl-LL-2,6-diaminoheptanedioate amidohydrolase, EC 3.5.1.47
   N-acetyl-LL-2,6-diaminopimelate + H2O ⇌ LL-2,6-Diaminopimelate + Acetate  (cytosol)
   Genes: lpse:FGL85_05900

13. (S)-2,3,4,5-tetrahydropyridine-2,6-dicarboxylate:NAD(P)+ oxidoreductase, EC 1.3.1.26
   tetrahydrodipicolinate + NAD ⇌ Dihydrodipicolinate + NADH + H+  (cytosol)
   Genes: csci:HDCHBGLK_00036

14. (S)-2,3,4,5-tetrahydropyridine-2,6-dicarboxylate:NAD(P)+ oxidoreductase, EC 1.3.1.26
   NADP + tetrahydrodipicolinate ⇌ NADPH + H+ + Dihydrodipicolinate  (cytosol)
   Genes: csci:HDCHBGLK_00036

Genes: hmo:HM1_1592, halk:CUU95_12670, slac:SKTS_14590, rgn:RGna_09970, dsf:UWK_01734, lacy:A4V08_35160, bprs:CK3_17560, dmi:Desmer_3639, mas:Mahau_2250, clj:CLJU_c29430, scd:Spica_0930, caci:CLOAM0729, roc:HF520_02675, csb:CLSA_c11430, bhan:CGC63_11045, bpro:PMF13cell1_02456, csci:HDCHBGLK_01253, csci:HDCHBGLK_02191, rto:RTO_29490, rgn:RGna_06315, lpse:FGL85_05900, caer:CSV91_01285, csci:HDCHBGLK_02900, csci:HDCHBGLK_00036, stea:C0679_14595, fsy:FsymDg_1057

Subsystem: Lysine biosynthesis